One subsystem of Path2Models BMID000000141170, a genome-scale metabolic model of Vibrio parahaemolyticus serotype O3:K6 (strain RIMD 2210633): 1 reaction and 1 gene.
The model assigns no subsystems; reactions are grouped by the KEGG pathway of their KEGG reaction, so a group may be only a fragment of its pathway. Arrows are two-way because the pipeline did not curate directions.

- Dimethylallyl diphosphate + polynucleotide <=> diphosphate(3-) + tRNA containing 6-isopentenyladenosine in the intracellular. delta2-isopentenyl-diphosphate:tRNA isopentenyltransferase (EC 2.5.1.75, 2.5.1.8), encoded by miaA [VP2818].

Subsystem: Zeatin biosynthesis